One subsystem of KBase model GCF_000007845.1, a genome-scale metabolic model of Bacillus anthracis str. Ames: 5 reactions and 6 genes.
The model file names no subsystems; reactions are grouped by the subsystem or pathway that their identifiers have in BiGG, VMH, KEGG or MetaCyc, so a group may be only a fragment of its pathway.

1. L-Tryptophan:oxygen 2-oxidoreductase(decarboxylating), EC 1.13.12.3
   O2 + L-Tryptophan => H2O + CO2 + Indole-3-acetamide  (cytosol)
   Genes: BA_2018
   KEGG R00679

2. Indole-3-acetamide amidohydrolase, EC 3.5.1.4
   H2O + Indole-3-acetamide => NH3 + Indoleacetate  (cytosol)
   Genes: BA_4253
   KEGG R03096

3. 3-Hydroxy-L-kynurenine hydrolase, EC 3.7.1.3
   H2O + 3-Hydroxy-L-kynurenine => L-Alanine + H+ + 3-Hydroxyanthranilate  (cytosol)
   Genes: BA_2753
   KEGG R02668

4. L-tryptophan:oxygen 2,3-oxidoreductase (decyclizing), EC 1.13.11.11, 1.13.11.52
   O2 + L-Tryptophan => N-Formylkynurenine  (cytosol)
   Genes: BA_2751
   KEGG R00678

5. N-Formyl-L-kynurenine amidohydrolase, EC 3.5.1.9
   H2O + N-Formylkynurenine <=> Formate + H+ + L-Kynurenine  (cytosol)
   Genes: BA_2752 and BA_0361
   KEGG R01959

Subsystem: Tryptophan metabolism